One subsystem of filtered-Reactions.tbl (DriesClose/Validation-PaRMMoSaHN), a genome-scale metabolic model of an organism or community that the file does not name: 4 reactions and 1 gene.

1. D-fructose-1,6-bisphosphate D-glyceraldehyde-3-phosphate-lyase (glycerone-phosphate-forming), EC 4.1.2.13, 4.1.2.7
   D-fructose-1,6-bisphosphate <-> Glycerone-phosphate + Glyceraldehyde3-phosphate  (cytosol)
   Genes: EABAIN_10665
   KEGG R01068; MetaNetX MNXR99459

2. Sedoheptulose 1,7-bisphosphate D-glyceraldehyde-3-phosphate-lyase, EC 4.1.2.13, 4.1.2.7
   Sedoheptulose 1,7-bisphosphate <-> Glycerone-phosphate + D-Erythrose4-phosphate  (cytosol)
   Genes: EABAIN_10665
   KEGG R01829; MetaNetX MNXR99461

3. D-Fructose 1-phosphate D-glyceraldehyde-3-phosphate-lyase, EC 4.1.2.13, 4.1.2.7
   D-fructose-1-phosphate <-> Glycerone-phosphate + D-Glyceraldehyde  (cytosol)
   Genes: EABAIN_10665
   KEGG R02568; MetaNetX MNXR99460

4. beta-D-fructose-1,6-bisphosphate D-glyceraldehyde-3-phosphate-lyase (glycerone-phosphate-forming), EC 4.1.2.13, 4.1.2.7
   1,6-di-O-phosphonato-beta-D-fructofuranose <-> Glycerone-phosphate + Glyceraldehyde3-phosphate  (cytosol)
   Genes: EABAIN_10665

Subsystem: sedoheptulose bisphosphate bypass